One subsystem of 2016_02_09_model (marichards/methanococcus), a genome-scale metabolic model of an organism or community that the file does not name: 9 reactions and 6 genes.

1. ATP:inosine 5'-phosphotransferase, EC 2.7.1.73
   ATP + Inosine <-> ADP + IMP  (cytosol)
   Genes: mmp0418
   KEGG R01131

2. IMP:NAD+ oxidoreductase, EC 1.1.1.205
   H2O + NAD + IMP <-> H+ + NADH + XMP  (cytosol)
   Genes: mmp0133
   KEGG R01130

3. Xanthosine-5'-phosphate:L-glutamine amido-ligase (AMP-forming), EC 6.3.5.2
   H2O + ATP + L-Glutamine + XMP -> H+ + PPi + L-Glutamate + AMP + GMP  (cytosol)
   Genes: mmp0894 and mmp1445
   KEGG R01231

4. ATP:inosine 5'-phosphotransferase, EC 2.7.1.73
   ATP + Guanosine <-> ADP + GMP  (cytosol)
   Genes: mmp0418
   KEGG R01228

5. guanylate kinase (GMP:dATP), EC 2.7.4.8
   dATP + GMP -> dADP + GDP  (cytosol)

6. ATP:nucleoside-diphosphate phosphatransferase, EC 2.7.4.6
   ATP + dUDP <-> ADP + dUTP  (cytosol)
   Genes: mmp0283
   KEGG R02331

7. adenylate kinase (Inorganic triphosphate), EC 2.7.4.3
   H+ + AMP + Triphosphate -> ADP + PPi  (cytosol)

8. ATP:adenosine 5'-phosphotransferase, EC 2.7.1.20, 2.7.1.74
   ATP + Adenosine -> ADP + AMP  (cytosol)
   Genes: mmp0418
   KEGG R00185

9. ATP:AMP phosphotransferase, EC 2.7.4.3
   ATP + AMP -> 2 ADP  (cytosol)
   Genes: mmp1031
   KEGG R00127

Subsystem: Purine Conversions